A KEGG organism pathway
Organism: Haliscomenobacter hydrossis (Prokaryotes > Bacteria > Bacteroidota > Haliscomenobacter)
The steps and any description are KEGG's general ones. This genome's genes are matched to them by orthology.

Reaction sequence 1:
1. IMP => Xanthosine 5'-phosphate. IMP + NAD+ + H2O <=> Xanthosine 5'-phosphate + NADH + H+ (R01130, EC 1.1.1.205). Catalysed by IMP dehydrogenase: Halhy_1322.
2. Xanthosine 5'-phosphate => GMP. ATP + Xanthosine 5'-phosphate + Ammonia <=> AMP + Diphosphate + GMP (R01230, EC 6.3.5.2). Catalysed by GMP synthase (glutamine-hydrolysing): Halhy_0188. Alternatively: ATP + Xanthosine 5'-phosphate + L-Glutamine + H2O <=> AMP + Diphosphate + GMP + L-Glutamate (R01231, EC 6.3.5.2). Catalysed by GMP synthase (glutamine-hydrolysing): Halhy_0188.
3. GMP <=> GDP. ATP + GMP <=> ADP + GDP (R00332, EC 2.7.4.8). Catalysed by guanylate kinase: Halhy_2597.
4. GDP <=> GTP. ATP + GDP <=> ADP + GTP (R00330, EC 2.7.4.6). Catalysed by nucleoside-diphosphate kinase: Halhy_0350.

Reaction sequence 2:
1. UMP <=> UDP. ATP + UMP <=> ADP + UDP (R00158, EC 2.7.4.22). Catalysed by uridylate kinase: Halhy_2732.
2. UDP <=> UTP. ATP + UDP <=> ADP + UTP (R00156, EC 2.7.4.6). Catalysed by nucleoside-diphosphate kinase: Halhy_0350.
3. UTP => CTP. ATP + UTP + Ammonia <=> ADP + Orthophosphate + CTP (R00571, EC 6.3.4.2). Catalysed by CTP synthase: Halhy_5692. Alternatively: ATP + UTP + L-Glutamine + H2O <=> ADP + Orthophosphate + CTP + L-Glutamate (R00573, EC 6.3.4.2). Catalysed by CTP synthase: Halhy_5692.
4. CTP <=> CDP. ATP + CDP <=> ADP + CTP (R00570, EC 2.7.4.6). Catalysed by nucleoside-diphosphate kinase: Halhy_0350.

Reaction sequence 3:
1. IMP => N6-(1,2-Dicarboxyethyl)-AMP. GTP + IMP + L-Aspartate <=> GDP + Orthophosphate + N6-(1,2-Dicarboxyethyl)-AMP (R01135, EC 6.3.4.4). Catalysed by adenylosuccinate synthase: Halhy_2808, Halhy_3366.
2. N6-(1,2-Dicarboxyethyl)-AMP => AMP. N6-(1,2-Dicarboxyethyl)-AMP <=> Fumarate + AMP (R01083, EC 4.3.2.2). Catalysed by adenylosuccinate lyase: Halhy_5391.
3. AMP <=> ADP. ATP + AMP <=> 2 ADP (R00127, EC 2.7.4.3). Catalysed by adenylate kinase: Halhy_2959.
4. ADP <=> ATP. ATP + NDP <=> ADP + Nucleoside triphosphate (R00331, EC 2.7.4.6). Catalysed by nucleoside-diphosphate kinase: Halhy_0350.

Reaction sequence 4:
1. ADP => dADP. dADP + Thioredoxin disulfide + H2O <=> Thioredoxin + ADP (R02017, EC 1.17.4.1). Catalysed by ribonucleoside-diphosphate reductase alpha chain: Halhy_2334.
2. dADP <=> dATP. ATP + dADP <=> ADP + dATP (R01137, EC 2.7.4.6). Catalysed by nucleoside-diphosphate kinase: Halhy_0350.
3. New starting compound: GDP => dGDP. dGDP + Thioredoxin disulfide + H2O <=> GDP + Thioredoxin (R02019, EC 1.17.4.1). Catalysed by ribonucleoside-diphosphate reductase alpha chain: Halhy_2334.
4. dGDP <=> dGTP. ATP + dGDP <=> ADP + dGTP (R01857, EC 2.7.4.6). Catalysed by nucleoside-diphosphate kinase: Halhy_0350.
5. New starting compound: CDP => dCDP. dCDP + Thioredoxin disulfide + H2O <=> Thioredoxin + CDP (R02024, EC 1.17.4.1). Catalysed by ribonucleoside-diphosphate reductase alpha chain: Halhy_2334.
6. dCDP <=> dCTP. ATP + dCDP <=> ADP + dCTP (R02326, EC 2.7.4.6). Catalysed by nucleoside-diphosphate kinase: Halhy_0350.
7. New starting compound: UDP <=> dUDP. dUDP + Thioredoxin disulfide + H2O <=> Thioredoxin + UDP (R02018, EC 1.17.4.1). Catalysed by ribonucleoside-diphosphate reductase alpha chain: Halhy_2334.
8. dUDP <=> dUTP. ATP + dUDP <=> ADP + dUTP (R02331, EC 2.7.4.6). Catalysed by nucleoside-diphosphate kinase: Halhy_0350.

Reaction sequence 5 (genes listed for only part of it):
1. AMP => IMP. Reaction R00181. No gene is listed for this step.
2. IMP => Inosine. IMP + H2O <=> Inosine + Orthophosphate (R01126, EC 3.1.3.5). Catalysed by 5'-nucleotidase: Halhy_3498, Halhy_6128; 5'-nucleotidase: Halhy_6026; 5'/3'-nucleotidase: Halhy_5066; 5'-nucleotidase / UDP-sugar diphosphatase: Halhy_1604.
3. From the substrate of step 1: AMP => Adenosine. AMP + H2O <=> Adenosine + Orthophosphate (R00183, EC 3.1.3.5). Catalysed by 5'-nucleotidase: Halhy_3498, Halhy_6128; 5'-nucleotidase: Halhy_6026; 5'/3'-nucleotidase: Halhy_5066; 5'-nucleotidase / UDP-sugar diphosphatase: Halhy_1604.
4. Adenosine => Inosine. Adenosine + H2O <=> Inosine + Ammonia (R01560, EC 3.5.4.4). Catalysed by adenosine deaminase: Halhy_5770, Halhy_6274; purine-nucleoside/S-methyl-5'-thioadenosine phosphorylase / adenosine deaminase: Halhy_3074.
5. Inosine <=> Hypoxanthine. Inosine + Orthophosphate <=> Hypoxanthine + alpha-D-Ribose 1-phosphate (R01863, EC 2.4.2.1). Catalysed by purine-nucleoside phosphorylase: Halhy_2496; purine-nucleoside/S-methyl-5'-thioadenosine phosphorylase / adenosine deaminase: Halhy_3074.
6. Hypoxanthine => Xanthine. Reaction R01768 or R01769. No gene is listed for this step.
7. Xanthine => Urate. Reaction R02103 or R02107. No gene is listed for this step.

Reaction sequence 6 (genes listed for only part of it):
1. GMP => Guanosine. GMP + H2O <=> Guanosine + Orthophosphate (R01227, EC 3.1.3.5). Catalysed by 5'-nucleotidase: Halhy_3498, Halhy_6128; 5'-nucleotidase: Halhy_6026; 5'/3'-nucleotidase: Halhy_5066; 5'-nucleotidase / UDP-sugar diphosphatase: Halhy_1604.
2. Guanosine <=> Guanine. Guanosine + Orthophosphate <=> Guanine + alpha-D-Ribose 1-phosphate (R02147, EC 2.4.2.1). Catalysed by purine-nucleoside phosphorylase: Halhy_2496; purine-nucleoside/S-methyl-5'-thioadenosine phosphorylase / adenosine deaminase: Halhy_3074.
3. Guanine => Xanthine. Reaction R01676. No gene is listed for this step.
4. Xanthine => Urate. Reaction R02103 or R02107. No gene is listed for this step.

Further reactions:
- dUMP => dTMP. dUMP + 5,10-Methylenetetrahydrofolate <=> Dihydrofolate + dTMP (R02101, EC 2.1.1.45). Catalysed by thymidylate synthase: Halhy_4868.
- dTDP <=> dTTP. ATP + dTDP <=> ADP + dTTP (R02093, EC 2.7.4.6). Catalysed by nucleoside-diphosphate kinase: Halhy_0350.
- Adenine => Hypoxanthine. Adenine + H2O <=> Hypoxanthine + Ammonia (R01244, EC 3.5.4.2). Catalysed by adenine deaminase: Halhy_3185.
- Hypoxanthine => IMP. IMP + Diphosphate <=> Hypoxanthine + 5-Phospho-alpha-D-ribose 1-diphosphate (R01132, EC 2.4.2.8). Catalysed by hypoxanthine phosphoribosyltransferase: Halhy_3217.
- dGTP => Deoxyguanosine. dGTP + H2O <=> Deoxyguanosine + Triphosphate (R01856, EC 3.1.5.1). Catalysed by dGTPase: Halhy_6757.
- dGMP => Deoxyguanosine. dGMP + H2O <=> Deoxyguanosine + Orthophosphate (R01968, EC 3.1.3.5). Catalysed by 5'-nucleotidase: Halhy_3498, Halhy_6128; 5'-nucleotidase: Halhy_6026; 5'/3'-nucleotidase: Halhy_5066; 5'-nucleotidase / UDP-sugar diphosphatase: Halhy_1604.
- Deoxyguanosine <=> Guanine. Deoxyguanosine + Orthophosphate <=> Guanine + 2-Deoxy-D-ribose 1-phosphate (R01969, EC 2.4.2.1). Catalysed by purine-nucleoside phosphorylase: Halhy_2496.
- Guanine => GMP. GMP + Diphosphate <=> Guanine + 5-Phospho-alpha-D-ribose 1-diphosphate (R01229, EC 2.4.2.8). Catalysed by hypoxanthine phosphoribosyltransferase: Halhy_3217.
- dGMP <=> dGDP. ATP + dGMP <=> ADP + dGDP (R02090, EC 2.7.4.8). Catalysed by guanylate kinase: Halhy_2597.
- Uracil => UMP. UMP + Diphosphate <=> Uracil + 5-Phospho-alpha-D-ribose 1-diphosphate (R00966, EC 2.4.2.9). Catalysed by uracil phosphoribosyltransferase: Halhy_4240; pyrimidine operon attenuation protein / uracil phosphoribosyltransferase: Halhy_0997, Halhy_5425.
- UMP => Uridine. UMP + H2O <=> Uridine + Orthophosphate (R00963, EC 3.1.3.5). Catalysed by 5'-nucleotidase: Halhy_3498, Halhy_6128; 5'-nucleotidase: Halhy_6026; 5'/3'-nucleotidase: Halhy_5066; 5'-nucleotidase / UDP-sugar diphosphatase: Halhy_1604.
- Uridine => UMP. ATP + Uridine <=> ADP + UMP (R00964, EC 2.7.1.48). Catalysed by uridine kinase: Halhy_5948.
- Uridine => UMP. GTP + Uridine <=> GDP + UMP (R00968, EC 2.7.1.48). Catalysed by uridine kinase: Halhy_5948.
- Uridine <=> Uracil. Uridine + Orthophosphate <=> Uracil + alpha-D-Ribose 1-phosphate (R01876, EC 2.4.2.3). Catalysed by uridine phosphorylase: Halhy_0289.
- CMP => Cytidine. CMP + H2O <=> Cytidine + Orthophosphate (R00511, EC 3.1.3.5). Catalysed by 5'-nucleotidase: Halhy_3498, Halhy_6128; 5'-nucleotidase: Halhy_6026; 5'/3'-nucleotidase: Halhy_5066; 5'-nucleotidase / UDP-sugar diphosphatase: Halhy_1604.
- Cytidine => CMP. ATP + Cytidine <=> ADP + CMP (R00513, EC 2.7.1.48). Catalysed by uridine kinase: Halhy_5948.
- CMP <=> CDP. ATP + CMP <=> ADP + CDP (R00512, EC 2.7.4.25). Catalysed by CMP/dCMP kinase: Halhy_0162.
- Cytidine => CMP. GTP + Cytidine <=> GDP + CMP (R00517, EC 2.7.1.48). Catalysed by uridine kinase: Halhy_5948.
- Cytidine => Uridine. Cytidine + H2O <=> Uridine + Ammonia (R01878, EC 3.5.4.5). Catalysed by cytidine deaminase: Halhy_6325.
- dUMP => Deoxyuridine. dUMP + H2O <=> Deoxyuridine + Orthophosphate (R02102, EC 3.1.3.5). Catalysed by 5'-nucleotidase: Halhy_3498, Halhy_6128; 5'-nucleotidase: Halhy_6026; 5'/3'-nucleotidase: Halhy_5066; 5'-nucleotidase / UDP-sugar diphosphatase: Halhy_1604.
- Deoxyuridine => dUMP. ATP + Deoxyuridine <=> ADP + dUMP (R02099, EC 2.7.1.21). Catalysed by thymidine kinase: Halhy_4179.
- dCMP => Deoxycytidine. dCMP + H2O <=> Deoxycytidine + Orthophosphate (R01664, EC 3.1.3.5). Catalysed by 5'-nucleotidase: Halhy_3498, Halhy_6128; 5'-nucleotidase: Halhy_6026; 5'/3'-nucleotidase: Halhy_5066; 5'-nucleotidase / UDP-sugar diphosphatase: Halhy_1604.
- Deoxycytidine => dCMP. ATP + Deoxycytidine <=> ADP + dCMP (R01666, EC 2.7.1.74). Catalysed by deoxyadenosine/deoxycytidine kinase: Halhy_6064.
- dCMP <=> dCDP. ATP + dCMP <=> ADP + dCDP (R01665, EC 2.7.4.25). Catalysed by CMP/dCMP kinase: Halhy_0162.
- Deoxycytidine => Deoxyuridine. Deoxycytidine + H2O <=> Deoxyuridine + Ammonia (R02485, EC 3.5.4.5). Catalysed by cytidine deaminase: Halhy_6325.
- dCTP => dUTP. dCTP + H2O <=> dUTP + Ammonia (R02325, EC 3.5.4.13). Catalysed by dCTP deaminase: Halhy_2314.
- dTMP => Thymidine. dTMP + H2O <=> Thymidine + Orthophosphate (R01569, EC 3.1.3.5). Catalysed by 5'-nucleotidase: Halhy_3498, Halhy_6128; 5'-nucleotidase: Halhy_6026; 5'/3'-nucleotidase: Halhy_5066; 5'-nucleotidase / UDP-sugar diphosphatase: Halhy_1604.
- Thymidine => dTMP. ATP + Thymidine <=> ADP + dTMP (R01567, EC 2.7.1.21). Catalysed by thymidine kinase: Halhy_4179.
- dTTP => dTMP. dTTP + H2O <=> dTMP + Diphosphate (R11323, EC 3.6.1.-). Catalysed by nucleoside triphosphate pyrophosphatase: Halhy_0259.
- Adenosine <=> Adenine. Adenosine + Orthophosphate <=> Adenine + alpha-D-Ribose 1-phosphate (R01561, EC 2.4.2.1). Catalysed by purine-nucleoside phosphorylase: Halhy_2496; purine-nucleoside/S-methyl-5'-thioadenosine phosphorylase / adenosine deaminase: Halhy_3074.
- Xanthine => Xanthosine 5'-phosphate. Xanthosine 5'-phosphate + Diphosphate <=> Xanthine + 5-Phospho-alpha-D-ribose 1-diphosphate (R02142, EC 2.4.2.8). Catalysed by hypoxanthine phosphoribosyltransferase: Halhy_3217.
- Xanthosine 5'-phosphate => Xanthosine. Xanthosine 5'-phosphate + H2O <=> Xanthosine + Orthophosphate (R02719, EC 3.1.3.5). Catalysed by 5'-nucleotidase: Halhy_3498, Halhy_6128; 5'-nucleotidase: Halhy_6026; 5'/3'-nucleotidase: Halhy_5066; 5'-nucleotidase / UDP-sugar diphosphatase: Halhy_1604.
- Xanthosine <=> Xanthine. Xanthosine + Orthophosphate <=> Xanthine + alpha-D-Ribose 1-phosphate (R02297, EC 2.4.2.1). Catalysed by purine-nucleoside phosphorylase: Halhy_2496.
- UTP => UMP. UTP + H2O <=> UMP + Diphosphate (R00662, EC 3.6.1.-). Catalysed by nucleoside triphosphate pyrophosphatase: Halhy_0259.
- CTP => CMP. CTP + H2O <=> CMP + Diphosphate (R00515, EC 3.6.1.-). Catalysed by nucleoside triphosphate pyrophosphatase: Halhy_0259.
- XTP => Xanthosine 5'-phosphate. XTP + H2O <=> Xanthosine 5'-phosphate + Diphosphate (R02720, EC 3.6.1.66). Catalysed by XTP/dITP diphosphohydrolase: Halhy_0054.
- dIDP <=> dITP. ATP + dIDP <=> ADP + dITP (R03530, EC 2.7.4.6). Catalysed by nucleoside-diphosphate kinase: Halhy_0350.
- dITP => 2'-Deoxyinosine 5'-phosphate. dITP + H2O <=> 2'-Deoxyinosine 5'-phosphate + Diphosphate (R03531, EC 3.6.1.66). Catalysed by XTP/dITP diphosphohydrolase: Halhy_0054.
- 2'-Deoxyinosine 5'-phosphate => Deoxyinosine. 2'-Deoxyinosine 5'-phosphate + H2O <=> Deoxyinosine + Orthophosphate (R12958, EC 3.1.3.5). Catalysed by 5'-nucleotidase: Halhy_3498, Halhy_6128; 5'-nucleotidase: Halhy_6026; 5'/3'-nucleotidase: Halhy_5066; 5'-nucleotidase / UDP-sugar diphosphatase: Halhy_1604.
- Deoxyinosine <=> Hypoxanthine. Deoxyinosine + Orthophosphate <=> Hypoxanthine + 2-Deoxy-D-ribose 1-phosphate (R02748, EC 2.4.2.1). Catalysed by purine-nucleoside phosphorylase: Halhy_2496.
- IDP <=> ITP. ATP + IDP <=> ADP + ITP (R00722, EC 2.7.4.6). Catalysed by nucleoside-diphosphate kinase: Halhy_0350.
- dAMP <=> dADP. ATP + dAMP <=> ADP + dADP (R01547, EC 2.7.4.3). Catalysed by adenylate kinase: Halhy_2959.
- dAMP => Deoxyadenosine. dAMP + H2O <=> Deoxyadenosine + Orthophosphate (R02088, EC 3.1.3.5). Catalysed by 5'-nucleotidase: Halhy_3498, Halhy_6128; 5'-nucleotidase: Halhy_6026; 5'/3'-nucleotidase: Halhy_5066; 5'-nucleotidase / UDP-sugar diphosphatase: Halhy_1604.
- Deoxyadenosine => dAMP. ATP + Deoxyadenosine <=> ADP + dAMP (R02089, EC 2.7.1.76). Catalysed by deoxyadenosine/deoxycytidine kinase: Halhy_6064.
- Deoxyadenosine => Deoxyinosine. Deoxyadenosine + H2O <=> Deoxyinosine + Ammonia (R02556, EC 3.5.4.4). Catalysed by adenosine deaminase: Halhy_5770, Halhy_6274.
- Deoxyadenosine <=> Adenine. Deoxyadenosine + Orthophosphate <=> Adenine + 2-Deoxy-D-ribose 1-phosphate (R02557, EC 2.4.2.1). Catalysed by purine-nucleoside phosphorylase: Halhy_2496.

The pathway described above: Nucleotide metabolism - Haliscomenobacter hydrossis
KEGG pathway hhy01232
Class: Pathway map

Modules complete in this genome:
- Adenine ribonucleotide biosynthesis, IMP => ADP,ATP (M00049)
- Guanine ribonucleotide biosynthesis, IMP => GDP,GTP (M00050)
- Pyrimidine ribonucleotide biosynthesis, UMP => UDP/UTP,CDP/CTP (M00052)
